One subsystem of Published model iAF1260, a genome-scale metabolic model of Escherichia coli str. K-12 substr. MG1655: 22 reactions and 24 genes.
The model file names no subsystems; reactions are grouped by the subsystem or pathway that their identifiers have in BiGG, VMH, KEGG or MetaCyc, so a group may be only a fragment of its pathway.

1. 3-deoxy-D-arabino-heptulosonate 7-phosphate synthetase, EC 2.5.1.54
   D-Erythrose 4-phosphate + H2O + Phosphoenolpyruvate → 2-Dehydro-3-deoxy-D-arabino-heptonate 7-phosphate + Phosphate  (cytosol)
   Genes: aroF or aroH or aroG

2. 3-dehydroquinate synthase, EC 4.2.3.4
   2-Dehydro-3-deoxy-D-arabino-heptonate 7-phosphate → 3-Dehydroquinate + Phosphate  (cytosol)
   Genes: aroB

3. 3-dehydroquinate dehydratase, irreversible, EC 4.2.1.10
   3-Dehydroquinate → 3-Dehydroshikimate + H2O  (cytosol)
   Genes: aroD

4. shikimate dehydrogenase, EC 1.1.1.25, 1.1.1.282
   3-Dehydroshikimate + H+ + NADPH ⇌ NADP+ + Shikimate  (cytosol)
   Genes: ydiB or aroE

5. shikimate kinase, EC 2.7.1.71
   ATP + Shikimate → ADP + H+ + Shikimate 5-phosphate  (cytosol)
   Genes: aroK or aroL

6. 3-phosphoshikimate 1-carboxyvinyltransferase, EC 2.5.1.19
   Phosphoenolpyruvate + Shikimate 5-phosphate ⇌ 5-O-(1-Carboxyvinyl)-3-phosphoshikimate + Phosphate  (cytosol)
   Genes: aroA

7. chorismate synthase, EC 4.2.3.5
   5-O-(1-Carboxyvinyl)-3-phosphoshikimate → chorismate + Phosphate  (cytosol)
   Genes: aroC

8. anthranilate synthase, EC 4.1.3.27
   chorismate + L-Glutamine → Anthranilate + L-Glutamate + H+ + Pyruvate  (cytosol)
   Genes: trpE and trpD

9. acetyl-CoA:anthranilate acetyltransferase
   Acetyl-CoA + Anthranilate → N-Acetylanthranilate + CoA  (cytosol)
   Genes: nhoA

10. anthranilate phosphoribosyltransferase, EC 2.4.2.18
   Anthranilate + 5-Phospho-alpha-D-ribose 1-diphosphate → Diphosphate + N-(5-Phospho-D-ribosyl)anthranilate  (cytosol)
   Genes: trpD

11. phosphoribosylanthranilate isomerase (irreversible), EC 5.3.1.24
   N-(5-Phospho-D-ribosyl)anthranilate → 1-(2-Carboxyphenylamino)-1-deoxy-D-ribulose 5-phosphate  (cytosol)
   Genes: trpC

12. indole-3-glycerol-phosphate synthase, EC 4.1.1.48
   1-(2-Carboxyphenylamino)-1-deoxy-D-ribulose 5-phosphate + H+ → C'-(3-Indolyl)-glycerol 3-phosphate + CO2 + H2O  (cytosol)
   Genes: trpC

13. tryptophan synthase (indoleglycerol phosphate), EC 4.2.1.20
   C'-(3-Indolyl)-glycerol 3-phosphate + L-Serine → Glyceraldehyde 3-phosphate + H2O + L-Tryptophan  (cytosol)
   Genes: trpA and trpB

14. Tryptophanase (L-tryptophan), EC 4.1.99.1
   H2O + L-Tryptophan ⇌ Indole + Ammonium + Pyruvate  (cytosol)
   Genes: tnaA

15. tryptophan synthase (indole), EC 4.2.1.122, 4.2.1.20
   Indole + L-Serine → H2O + L-Tryptophan  (cytosol)
   Genes: trpA and trpB

16. tryptophan synthase (indoleglycerol phosphate), EC 4.1.2.8, 4.2.1.20
   C'-(3-Indolyl)-glycerol 3-phosphate → Glyceraldehyde 3-phosphate + Indole  (cytosol)
   Genes: trpA and trpB

17. phenylalanine transaminase, EC 2.6.1.1, 2.6.1.5, 2.6.1.57
   2-Oxoglutarate + L-Phenylalanine ⇌ L-Glutamate + Phenylpyruvate  (cytosol)
   Genes: ilvE or tyrB or aspC

18. tyrosine transaminase, EC 2.6.1.1, 2.6.1.5, 2.6.1.57
   2-Oxoglutarate + L-Tyrosine ⇌ 3-(4-Hydroxyphenyl)pyruvate + L-Glutamate  (cytosol)
   Genes: tyrB or aspC

19. chorismate mutase, EC 5.4.99.5
   chorismate → Prephenate  (cytosol)
   Genes: pheA or tyrA

20. prephenate dehydrogenase, EC 1.3.1.12
   NAD+ + Prephenate → 3-(4-Hydroxyphenyl)pyruvate + CO2 + NADH  (cytosol)
   Genes: tyrA

21. prephenate dehydratase, EC 4.2.1.51, 4.2.1.91
   H+ + Prephenate → CO2 + H2O + Phenylpyruvate  (cytosol)
   Genes: pheA

22. phospho-L-tyrosine phosphatase (periplasmic)
   H2O + Phosphotyrosine → Phosphate + L-Tyrosine  (periplasm)
   Genes: aphA

Subsystem: Tyrosine, Tryptophan, and Phenylalanine Metabolism